One subsystem of Nitrobacter_winogradskyi_Nb-255_SEED_model (chaplenf/microBiome-v2.1), a genome-scale metabolic model of Nitrobacter winogradskyi: 3 reactions and 4 genes.
The model file names no subsystems; reactions are grouped by the subsystem or pathway that their identifiers have in BiGG, VMH, KEGG or MetaCyc, so a group may be only a fragment of its pathway.

1. Succinyl-CoA:acetyl-CoA C-acyltransferase, EC 2.3.1.16
   Acetyl-CoA + Succinyl-CoA ⇌ CoA + 3-Oxoadipyl-CoA  (cytosol)
   Genes: peg.3003

2. (S)-3-hydroxyacyl-CoA:NAD+ oxidoreductase, EC 1.1.1.35
   NAD + (3S)-3-Hydroxyadipyl-CoA ⇌ NADH + H+ + 3-Oxoadipyl-CoA  (cytosol)
   Genes: (peg.3002) or (peg.990)

3. L-Phenylalanine:2-oxoglutarate aminotransferase, EC 2.6.1.1
   2-Oxoglutarate + L-Phenylalanine ⇌ L-Glutamate + Phenylpyruvate  (cytosol)
   Genes: peg.227

Genes: peg.3003, peg.3002, peg.990, peg.227

Subsystem: Phenylalanine metabolism